One subsystem of P2_A1 (Mvgnu/glyclact), a genome-scale metabolic model of an organism or community that the file does not name: 5 reactions and 10 genes.
The model file names no subsystems; reactions are grouped by the subsystem or pathway that their identifiers have in BiGG, VMH, KEGG or MetaCyc, so a group may be only a fragment of its pathway.

- Fe2+ + Staphyloferrin A <-> Iron bound extracellular staphyloferrin A in the extracellular space. Staphyloferrin A Mediated Iron Acquisition, encoded by JBDKMCIM_02152.
- Fe2+ + Staphyloferrin B <-> Iron bound extracellular staphyloferrin B in the extracellular space. Staphyloferrin B Mediated Iron Acquisition, encoded by JBDKMCIM_02152.
- Hydrogen peroxide + Reduced thioredoxin -> 2 H2O + Oxidized thioredoxin in the cytosol. Hydrogen peroxide reductase (thioredoxin) (EC 1.11.1.15, 1.11.1.16), encoded by JBDKMCIM_00495 or JBDKMCIM_01996 or JBDKMCIM_03376 or (JBDKMCIM_01996 and JBDKMCIM_02105) or (JBDKMCIM_01996 and JBDKMCIM_04480) or (JBDKMCIM_00596 and JBDKMCIM_01466 and JBDKMCIM_02105) or (JBDKMCIM_00596 and JBDKMCIM_01466 and JBDKMCIM_04480) or (JBDKMCIM_01465 and JBDKMCIM_01466 and JBDKMCIM_02105) or (JBDKMCIM_01465 and JBDKMCIM_01466 and JBDKMCIM_04480).
- N-Lipoyl gcvh-L protein + NAD+ -> N-Lipoyl ADP-ribose gcvh-L protein + Nicotinamide in the cytosol. GcvH-L complex ADP ribosylation, no gene assigned.
- N-Lipoyl ADP-ribose gcvh-L protein + H2O -> ADPribose + N-Lipoyl gcvh-L protein + H+ in the cytosol. GcvH-L complex reverse ADP ribosylation, encoded by JBDKMCIM_02431.

Genes: JBDKMCIM_02431, JBDKMCIM_02152, JBDKMCIM_00495, JBDKMCIM_01996, JBDKMCIM_03376, JBDKMCIM_02105, JBDKMCIM_04480, JBDKMCIM_00596, JBDKMCIM_01466, JBDKMCIM_01465

Subsystem: Cofactor and Prosthetic Group Metabolism